Escherichia coli str. K-12 substr. MG1655 (jmcamza/biotech-strains-gems): Murein Recycling
Organism: Escherichia coli
35 reactions and 38 genes.
The model file names no subsystems; reactions are grouped by the subsystem or pathway that their identifiers have in BiGG, VMH, KEGG or MetaCyc, so a group may be only a fragment of its pathway.

1. D-alanine-D-alanine dipeptidase (ALAALAD), EC 3.4.13.22
   D-Alanyl-D-alanine + H2O -> 2 D-Alanine  (cytosol)
   Genes: NP_416005.1

2. Murein D,D-endopeptidase (murein3px4p) (periplasm) (MDDEP2pp)
   H2O + Two disacharide linked murein units, tripeptide crosslinked tetrapeptide (A2pm->D-ala) (middle of chain) -> Two linked disacharide tetrapeptide and tripeptide murein units (uncrosslinked, middle of chain)  (periplasm)
   Genes: NP_416638.4 or NP_416831.1 or NP_417649.1

3. Murein lytic transglycosylase (murein4p3p) (periplasm) (MLTGY2pp)
   Two linked disacharide tetrapeptide and tripeptide murein units (uncrosslinked, middle of chain) -> N-Acetyl-D-glucosamine(anhydrous)N-Acetylmuramyl-tripeptide + N-Acetyl-D-glucosamine(anhydrous)N-Acetylmuramyl-tetrapeptide  (periplasm)
   Genes: NP_414747.1 or NP_415711.2 or NP_417053.2 or NP_417181.1 or NP_417293.1 or NP_417438.2 or NP_418809.4

4. N-Acetyl-D-glucosamine(anhydrous)N-Acetylmuramyl-tripeptide amidase (periplasm) (AGM3PApp)
   N-Acetyl-D-glucosamine(anhydrous)N-Acetylmuramyl-tripeptide + H2O -> L-alanine-D-glutamate-meso-2,6-diaminoheptanedioate + N-Acetyl-D-glucosamine(anhydrous)N-Acetylmuramic acid  (periplasm)
   Genes: NP_416930.1 or NP_417294.4 or NP_418590.1

5. Tripeptide (LalaDgluMdap) transport via ABC system (periplasm) (3PEPTabcpp)
   ATP [cytosol] + H2O [cytosol] + L-alanine-D-glutamate-meso-2,6-diaminoheptanedioate [periplasm] -> L-alanine-D-glutamate-meso-2,6-diaminoheptanedioate [cytosol] + ADP [cytosol] + H+ [cytosol] + Phosphate [cytosol]
   Genes: NP_415760.1 and NP_415761.1 and NP_415763.1 and NP_415845.2 and YP_025300.1

6. L-alanyl-gamma-D-glutamyl-meso-diaminopimelate hydrolase (LADGMDH)
   L-alanine-D-glutamate-meso-2,6-diaminoheptanedioate + H2O -> Meso-2,6-Diaminoheptanedioate + L-alanine-D-glutamate  (cytosol)
   Genes: NP_415842.2

7. L-alanyl-gamma-glutamate epimerase (ALAGLUE), EC 5.1.1.20
   L-alanine-D-glutamate <-> L-alanine-L-glutamate  (cytosol)
   Genes: NP_415841.4

8. L-alanyl-gamma-L-glutamate peptidase (LALGP), EC 3.4.13.18
   L-alanine-L-glutamate + H2O -> L-Alanine + L-Glutamate  (cytosol)
   Genes: NP_414772.1

9. UDP-N-acetylmuramate:L-alanyl-gamma-D-glutamyl-meso-diaminopimelate ligase (UM3PL)
   L-alanine-D-glutamate-meso-2,6-diaminoheptanedioate + ATP + UDP-N-acetylmuramate -> ADP + H+ + Phosphate + UDP-N-acetylmuramoyl-L-alanyl-D-gamma-glutamyl-meso-2,6-diaminopimelate  (cytosol)
   Genes: NP_418654.1

10. GlcNAc-anhMurNAc transport in via proton symport (periplasm) (AGMt2pp)
   N-Acetyl-D-glucosamine(anhydrous)N-Acetylmuramic acid [periplasm] + H+ [periplasm] -> N-Acetyl-D-glucosamine(anhydrous)N-Acetylmuramic acid [cytosol] + H+ [cytosol]
   Genes: NP_414967.1

11. N-Acetyl-D-glucosamine(anhydrous)N-Acetylmuramyl beta -1,4-N-acetylglucosaminidase (AGMH)
   N-Acetyl-D-glucosamine(anhydrous)N-Acetylmuramic acid + H2O -> N-Acetyl-D-glucosamine + 1,6-anhydrous-N-Acetylmuramate  (cytosol)
   Genes: NP_415625.1

12. N-acetylglucosamine kinase (ACGAMK), EC 2.7.1.59
   N-Acetyl-D-glucosamine + ATP -> N-Acetyl-D-glucosamine 6-phosphate + ADP + H+  (cytosol)
   Genes: NP_415637.1 or NP_415640.2

13. 1,6-anhydrous-N-Acetylmuramate kinase (ANHMK)
   1,6-anhydrous-N-Acetylmuramate + ATP + H2O -> N-acetylmuramate 6-phosphate + ADP + H+  (cytosol)
   Genes: NP_416157.1

14. GlcNAc-anhMurNAc tripeptide transport in via proton symport (periplasm) (AGM3Pt2pp)
   N-Acetyl-D-glucosamine(anhydrous)N-Acetylmuramyl-tripeptide [periplasm] + H+ [periplasm] -> N-Acetyl-D-glucosamine(anhydrous)N-Acetylmuramyl-tripeptide [cytosol] + H+ [cytosol]
   Genes: NP_414967.1

15. N-Acetyl-D-glucosamine(anhydrous)N-Acetylmuramyl-tripeptide amidase (AGM3PA)
   N-Acetyl-D-glucosamine(anhydrous)N-Acetylmuramyl-tripeptide + H2O -> L-alanine-D-glutamate-meso-2,6-diaminoheptanedioate + N-Acetyl-D-glucosamine(anhydrous)N-Acetylmuramic acid  (cytosol)
   Genes: NP_414652.1 or NP_415388.1

16. N-Acetyl-D-glucosamine(anhydrous)N-Acetylmuramyl-tripeptide beta -1,4-N-acetylglucosaminidase (AGM3PH)
   N-Acetyl-D-glucosamine(anhydrous)N-Acetylmuramyl-tripeptide + H2O -> N-Acetyl-D-glucosamine + 1,6-anhydrous-N-Acetylmuramyl-tripeptide  (cytosol)
   Genes: NP_415625.1

17. Anhydrous-N-Acetylmuramyl-tripeptide amidase (AM3PA)
   1,6-anhydrous-N-Acetylmuramyl-tripeptide + H2O -> L-alanine-D-glutamate-meso-2,6-diaminoheptanedioate + 1,6-anhydrous-N-Acetylmuramate  (cytosol)
   Genes: NP_414652.1 or NP_415388.1

18. N-Acetyl-D-glucosamine(anhydrous)N-Acetylmuramyl-tetrapeptide amidase (periplasm) (AGM4PApp)
   N-Acetyl-D-glucosamine(anhydrous)N-Acetylmuramyl-tetrapeptide + H2O -> L-alanine-D-glutamate-meso-2,6-diaminoheptanedioate-D-alanine + N-Acetyl-D-glucosamine(anhydrous)N-Acetylmuramic acid  (periplasm)
   Genes: NP_416930.1 or NP_417294.4 or NP_418590.1

19. Tetrapeptide (LalaDgluMdapDala) transport via ABC system (periplasm) (4PEPTabcpp)
   ATP [cytosol] + H2O [cytosol] + L-alanine-D-glutamate-meso-2,6-diaminoheptanedioate-D-alanine [periplasm] -> L-alanine-D-glutamate-meso-2,6-diaminoheptanedioate-D-alanine [cytosol] + ADP [cytosol] + H+ [cytosol] + Phosphate [cytosol]
   Genes: (NP_415759.1 and NP_415760.1 and NP_415761.1 and NP_415763.1 and YP_025300.1) or (NP_415760.1 and NP_415761.1 and NP_415763.1 and NP_417492.1 and YP_025300.1)

20. Tetrapeptide L,D-carboxypeptidase (4PCP)
   L-alanine-D-glutamate-meso-2,6-diaminoheptanedioate-D-alanine + H2O -> L-alanine-D-glutamate-meso-2,6-diaminoheptanedioate + D-Alanine  (cytosol)
   Genes: NP_415710.1

21. UDP-N-acetylmuramate:L-alanyl-gamma-D-glutamyl-meso-diaminopimelate-D-alanine ligase (UM4PL)
   L-alanine-D-glutamate-meso-2,6-diaminoheptanedioate-D-alanine + ATP + UDP-N-acetylmuramate -> ADP + H+ + Phosphate + UDP-N-acetylmuramoyl-L-alanyl-D-gamma-glutamyl-meso-2,6-diaminopimelate-D-alanine  (cytosol)
   Genes: NP_418654.1

22. UDP-N-acetylmuramoyl-L-alanyl-D-gamma-glutamyl-meso-2,6-diaminopimelate-D-alanine L,D-carboxypeptidase (UM4PCP)
   H2O + UDP-N-acetylmuramoyl-L-alanyl-D-gamma-glutamyl-meso-2,6-diaminopimelate-D-alanine -> D-Alanine + UDP-N-acetylmuramoyl-L-alanyl-D-gamma-glutamyl-meso-2,6-diaminopimelate  (cytosol)
   Genes: NP_415710.1

23. GlcNAc-anhMurNAc tetrapeptide transport in via proton symport (periplasm) (AGM4Pt2pp)
   N-Acetyl-D-glucosamine(anhydrous)N-Acetylmuramyl-tetrapeptide [periplasm] + H+ [periplasm] -> N-Acetyl-D-glucosamine(anhydrous)N-Acetylmuramyl-tetrapeptide [cytosol] + H+ [cytosol]
   Genes: NP_414967.1

24. N-Acetyl-D-glucosamine(anhydrous)N-Acetylmuramyl-tetrapeptide amidase (AGM4PA)
   N-Acetyl-D-glucosamine(anhydrous)N-Acetylmuramyl-tetrapeptide + H2O -> L-alanine-D-glutamate-meso-2,6-diaminoheptanedioate-D-alanine + N-Acetyl-D-glucosamine(anhydrous)N-Acetylmuramic acid  (cytosol)
   Genes: NP_414652.1 or NP_415388.1

25. N-Acetyl-D-glucosamine(anhydrous)N-Acetylmuramyl-tetrapeptide L,D-carboxypeptidase (AGM4PCP)
   N-Acetyl-D-glucosamine(anhydrous)N-Acetylmuramyl-tetrapeptide + H2O -> D-Alanine + N-Acetyl-D-glucosamine(anhydrous)N-Acetylmuramyl-tripeptide  (cytosol)
   Genes: NP_415710.1

26. N-Acetyl-D-glucosamine(anhydrous)N-Acetylmuramyl-tetrapeptide beta -1,4-N-acetylglucosaminidase (AGM4PH)
   N-Acetyl-D-glucosamine(anhydrous)N-Acetylmuramyl-tetrapeptide + H2O -> N-Acetyl-D-glucosamine + 1,6-anhydrous-N-Acetylmuramyl-tetrapeptide  (cytosol)
   Genes: NP_415625.1

27. Anhydrous-N-Acetylmuramyl-tetrapeptide amidase (AM4PA)
   1,6-anhydrous-N-Acetylmuramyl-tetrapeptide + H2O -> L-alanine-D-glutamate-meso-2,6-diaminoheptanedioate-D-alanine + 1,6-anhydrous-N-Acetylmuramate  (cytosol)
   Genes: NP_414652.1 or NP_415388.1

28. Anhydrous-N-Acetylmuramyl-tetrapeptide L,D-carboxypeptidase (AM4PCP)
   1,6-anhydrous-N-Acetylmuramyl-tetrapeptide + H2O -> D-Alanine + 1,6-anhydrous-N-Acetylmuramyl-tripeptide  (cytosol)
   Genes: NP_415710.1

29. Murein D,D-endopeptidase (murein5px4p) (periplasm) (MDDEP3pp)
   H2O + Two disacharide linked murein units, pentapeptide crosslinked tetrapeptide (A2pm->D-ala) (middle of chain) -> Two linked disacharide pentapeptide and tetrapeptide murein units (uncrosslinked, middle of chain)  (periplasm)
   Genes: NP_416638.4 or NP_416831.1 or NP_417649.1

30. Murein D,D-endopeptidase (murein4px4px4p) (periplasm) (MDDEP4pp)
   H2O + Three disacharide linked murein units (tetrapeptide crosslinked tetrapeptide (A2pm->D-ala) & tetrapeptide corsslinked tetrapeptide (A2pm->D-ala)) (middle of chain) -> Three disacharide linked murein units (tetrapeptide crosslinked tetrapeptide (A2pm->D-ala), one uncrosslinked tetrapaptide) (middle of chain)  (periplasm)
   Genes: NP_416638.4 or NP_416831.1 or NP_417649.1

31. Murein lytic transglycosylase (murein4px4p4p) (periplasm) (MLTGY4pp)
   Three disacharide linked murein units (tetrapeptide crosslinked tetrapeptide (A2pm->D-ala), one uncrosslinked tetrapaptide) (middle of chain) -> N-Acetyl-D-glucosamine(anhydrous)N-Acetylmuramyl-tetrapeptide + Two disacharide linked murein units, tetrapeptide corsslinked tetrapeptide (A2pm->D-ala) (middle of chain)  (periplasm)
   Genes: NP_414747.1 or NP_415711.2 or NP_417053.2 or NP_417181.1 or NP_417293.1 or NP_417438.2 or NP_418809.4

32. Murein D,D-endopeptidase (murein4px4p) (periplasm) (MDDEP1pp)
   H2O + Two disacharide linked murein units, tetrapeptide corsslinked tetrapeptide (A2pm->D-ala) (middle of chain) -> Two linked disacharide tetrapeptide murein units (uncrosslinked, middle of chain)  (periplasm)
   Genes: NP_416638.4 or NP_416831.1 or NP_417649.1

33. Murein lytic transglycosylase (murein4p4p) (periplasm) (MLTGY1pp)
   Two linked disacharide tetrapeptide murein units (uncrosslinked, middle of chain) -> 2 N-Acetyl-D-glucosamine(anhydrous)N-Acetylmuramyl-tetrapeptide  (periplasm)
   Genes: NP_414747.1 or NP_415711.2 or NP_417053.2 or NP_417181.1 or NP_417293.1 or NP_417438.2 or NP_418809.4

34. Murein L,D-endopeptidase (murein5px3p) (periplasm) (MLDEP2pp)
   H2O + Two disacharide linked murein units, pentapeptide corsslinked tripeptide (A2pm->A2pm) (middle of chain) -> Two linked disacharide pentapeptide and tripeptide murein units (uncrosslinked, middle of chain)  (periplasm)
   Genes: NP_416011.1 or NP_416280.1 or NP_416370.2 or NP_416989.1 or NP_418070.6

35. Murein lytic transglycosylase (murein3p3p) (periplasm) (MLTGY3pp)
   Two linked disacharide tripeptide murein units (uncrosslinked, middle of chain) -> 2 N-Acetyl-D-glucosamine(anhydrous)N-Acetylmuramyl-tripeptide  (periplasm)
   Genes: NP_414747.1 or NP_415711.2 or NP_417053.2 or NP_417181.1 or NP_417293.1 or NP_417438.2 or NP_418809.4

Genes: NP_415760.1, NP_415761.1, NP_415763.1, NP_415845.2, YP_025300.1, NP_415710.1, NP_415759.1, NP_417492.1, NP_415637.1, NP_415640.2, NP_414652.1, NP_415388.1, NP_416930.1, NP_417294.4, NP_418590.1, NP_415625.1, NP_414967.1, NP_416005.1, NP_415841.4, NP_416157.1, NP_415842.2, NP_414772.1, NP_416638.4, NP_416831.1, NP_417649.1, NP_416011.1, NP_416280.1, NP_416370.2, NP_416989.1, NP_418070.6, NP_414747.1, NP_415711.2, NP_417053.2, NP_417181.1, NP_417293.1, NP_417438.2, NP_418809.4, NP_418654.1